# Pyrimidine metabolism - Brevundimonas sp. LM2
KEGG pathway brl00240
Organism: Brevundimonas sp. LM2 (Prokaryotes > Bacteria > Alphaproteobacteria > Brevundimonas)
Genes are placed on KEGG's reference pathway by orthology. The organism may not use every step.
Class: Metabolism > Nucleotide metabolism

Pyrimidine deoxyribonucleotide biosynthesis, UDP => dTTP (module M00938, complete in this genome)
Step 1: UDP => dUDP. dUDP + Thioredoxin disulfide + H2O <=> Thioredoxin + UDP (R02018, EC 1.17.4.1). Catalysed by ribonucleoside-diphosphate reductase alpha chain: BZG35_00795, BZG35_08830; ribonucleoside-diphosphate reductase beta chain: BZG35_03410.
Step 2: dUDP <=> dUTP. ATP + dUDP <=> ADP + dUTP (R02331, EC 2.7.4.6). Catalysed by nucleoside-diphosphate kinase: BZG35_08775.
Step 3: dUTP => dUMP. dUTP + H2O <=> dUMP + Diphosphate (R02100, EC 3.6.1.23). Catalysed by dUTP diphosphatase: BZG35_01295.
Step 4: dUMP => dTMP. dUMP + 5,10-Methylenetetrahydrofolate <=> Dihydrofolate + dTMP (R02101, EC 2.1.1.45). Catalysed by thymidylate synthase: BZG35_00280, BZG35_11170.
Step 5: dTMP => dTDP. ATP + dTMP <=> ADP + dTDP (R02094, EC 2.7.4.9). Catalysed by dTMP kinase: BZG35_09860.
Step 6: dTDP <=> dTTP. ATP + dTDP <=> ADP + dTTP (R02093, EC 2.7.4.6). Catalysed by nucleoside-diphosphate kinase: BZG35_08775.

Pyrimidine ribonucleotide biosynthesis, UMP => UDP/UTP,CDP/CTP (module M00052, complete in this genome)
Step 1: UMP <=> UDP. ATP + UMP <=> ADP + UDP (R00158, EC 2.7.4.22). Catalysed by uridylate kinase: BZG35_11290.
Step 2: UDP <=> UTP. ATP + UDP <=> ADP + UTP (R00156, EC 2.7.4.6). Catalysed by nucleoside-diphosphate kinase: BZG35_08775.
Step 3: UTP => CTP. ATP + UTP + Ammonia <=> ADP + Orthophosphate + CTP (R00571, EC 6.3.4.2). Catalysed by CTP synthase: BZG35_10455. Alternatively: ATP + UTP + L-Glutamine + H2O <=> ADP + Orthophosphate + CTP + L-Glutamate (R00573, EC 6.3.4.2). Catalysed by CTP synthase: BZG35_10455.
Step 4: CTP <=> CDP. ATP + CDP <=> ADP + CTP (R00570, EC 2.7.4.6). Catalysed by nucleoside-diphosphate kinase: BZG35_08775.

Deoxyribonucleotide biosynthesis, ADP/GDP/CDP/UDP => dATP/dGTP/dCTP/dUTP (module M00053, complete in this genome)
Step 1: ADP => dADP. dADP + Thioredoxin disulfide + H2O <=> Thioredoxin + ADP (R02017, EC 1.17.4.1). Catalysed by ribonucleoside-diphosphate reductase alpha chain: BZG35_00795, BZG35_08830; ribonucleoside-diphosphate reductase beta chain: BZG35_03410.
Step 2: dADP => dATP. ATP + dADP <=> ADP + dATP (R01137, EC 2.7.4.6). Catalysed by nucleoside-diphosphate kinase: BZG35_08775.
Step 3: New starting compound: GDP => dGDP. dGDP + Thioredoxin disulfide + H2O <=> GDP + Thioredoxin (R02019, EC 1.17.4.1). Catalysed by ribonucleoside-diphosphate reductase alpha chain: BZG35_00795, BZG35_08830; ribonucleoside-diphosphate reductase beta chain: BZG35_03410.
Step 4: dGDP => dGTP. ATP + dGDP <=> ADP + dGTP (R01857, EC 2.7.4.6). Catalysed by nucleoside-diphosphate kinase: BZG35_08775.
Step 5: New starting compound: CDP => dCDP. dCDP + Thioredoxin disulfide + H2O <=> Thioredoxin + CDP (R02024, EC 1.17.4.1). Catalysed by ribonucleoside-diphosphate reductase alpha chain: BZG35_00795, BZG35_08830; ribonucleoside-diphosphate reductase beta chain: BZG35_03410.
Step 6: dCDP <=> dCTP. ATP + dCDP <=> ADP + dCTP (R02326, EC 2.7.4.6). Catalysed by nucleoside-diphosphate kinase: BZG35_08775.
Step 7: New starting compound: UDP => dUDP. Reaction R02018 (BZG35_00795, BZG35_08830, BZG35_03410), as in step 1 of module M00938.
Step 8: dUDP <=> dUTP. Reaction R02331 (BZG35_08775), as in step 2 of module M00938.

De novo pyrimidine biosynthesis, glutamine (+ PRPP) => UMP (module M00051, partly present)
Step 1: L-Glutamine => Carbamoyl phosphate. 2 ATP + L-Glutamine + HCO3- + H2O <=> 2 ADP + Orthophosphate + L-Glutamate + Carbamoyl phosphate (R00575, EC 6.3.5.5). Catalysed by carbamoyl-phosphate synthase large subunit: BZG35_14895; carbamoyl-phosphate synthase small subunit: BZG35_14865.
Step 2: Carbamoyl phosphate => N-Carbamoyl-L-aspartate. Carbamoyl phosphate + L-Aspartate <=> Orthophosphate + N-Carbamoyl-L-aspartate (R01397, EC 2.1.3.2). Catalysed by aspartate carbamoyltransferase catalytic subunit: BZG35_09185.
Step 3: N-Carbamoyl-L-aspartate <=> (S)-Dihydroorotate. (S)-Dihydroorotate + H2O <=> N-Carbamoyl-L-aspartate (R01993, EC 3.5.2.3). Catalysed by dihydroorotase: BZG35_09180, BZG35_15360.
Step 4: (S)-Dihydroorotate <=> Orotate. (S)-Dihydroorotate + Quinone <=> Orotate + Hydroquinone (R01868, EC 1.3.5.2). Catalysed by dihydroorotate dehydrogenase: BZG35_04185.
Step 5: Orotate + 5-Phospho-alpha-D-ribose 1-diphosphate <=> Orotidine 5'-phosphate. Orotidine 5'-phosphate + Diphosphate <=> Orotate + 5-Phospho-alpha-D-ribose 1-diphosphate (R01870, EC 2.4.2.10). Catalysed by orotate phosphoribosyltransferase: BZG35_09990.
Step 6: Orotidine 5'-phosphate => UMP. Orotidine 5'-phosphate <=> UMP + CO2 (R00965, EC 4.1.1.23). Catalysed by orotidine-5'-phosphate decarboxylase: BZG35_02535.

Further reactions
* UMP => Uridine. UMP + H2O <=> Uridine + Orthophosphate (R00963, EC 3.1.3.5). Catalysed by 5'/3'-nucleotidase: BZG35_11865.
* Uridine => UMP. ATP + Uridine <=> ADP + UMP (R00964, EC 2.7.1.48). Catalysed by uridine kinase: BZG35_07815.
* Uridine => UMP. UTP + Uridine <=> UDP + UMP (R00967). Catalysed by uridine kinase: BZG35_07815.
* Uridine => UMP. GTP + Uridine <=> GDP + UMP (R00968, EC 2.7.1.48). Catalysed by uridine kinase: BZG35_07815.
* Uridine => UMP. ITP + Uridine <=> IDP + UMP (R00970). Catalysed by uridine kinase: BZG35_07815.
* Uridine => UMP. dGTP + Uridine <=> dGDP + UMP (R01880). Catalysed by uridine kinase: BZG35_07815.
* Uridine => UMP. dTTP + Uridine <=> dTDP + UMP (R02097). Catalysed by uridine kinase: BZG35_07815.
* Uridine => UMP. dCTP + Uridine <=> dCDP + UMP (R02327). Catalysed by uridine kinase: BZG35_07815.
* Uridine => UMP. dUTP + Uridine <=> dUDP + UMP (R02332). Catalysed by uridine kinase: BZG35_07815.
* dUMP => dUDP. ATP + dUMP <=> ADP + dUDP (R02098, EC 2.7.4.9). Catalysed by dTMP kinase: BZG35_09860.
* dUMP => Deoxyuridine. dUMP + H2O <=> Deoxyuridine + Orthophosphate (R02102, EC 3.1.3.5, 3.1.3.89). Catalysed by 5'/3'-nucleotidase: BZG35_11865; 5'-nucleotidase: BZG35_07375.
* dTMP => Thymidine. dTMP + H2O <=> Thymidine + Orthophosphate (R01569, EC 3.1.3.5, 3.1.3.89). Catalysed by 5'/3'-nucleotidase: BZG35_11865; 5'-nucleotidase: BZG35_07375.
* dTTP => dTMP. dTTP + H2O <=> dTMP + Diphosphate (R11323, EC 3.6.1.9, 3.6.1.-). Catalysed by nucleoside triphosphate diphosphatase: BZG35_10915; nucleoside triphosphate pyrophosphatase: BZG35_12145, BZG35_01425.
* UTP => UMP. UTP + H2O <=> UMP + Diphosphate (R00662, EC 3.6.1.9, 3.6.1.-). Catalysed by nucleoside triphosphate diphosphatase: BZG35_10915; nucleoside triphosphate pyrophosphatase: BZG35_12145, BZG35_01425.
* CTP => CMP. CTP + H2O <=> CMP + Diphosphate (R00515, EC 3.6.1.9, 3.6.1.-). Catalysed by nucleoside triphosphate diphosphatase: BZG35_10915; nucleoside triphosphate pyrophosphatase: BZG35_12145, BZG35_01425.
* Cytidine => CMP. ATP + Cytidine <=> ADP + CMP (R00513, EC 2.7.1.48). Catalysed by uridine kinase: BZG35_07815.
* CMP => Cytidine. CMP + H2O <=> Cytidine + Orthophosphate (R00511, EC 3.1.3.5). Catalysed by 5'/3'-nucleotidase: BZG35_11865.
* Cytidine => CMP. UTP + Cytidine <=> UDP + CMP (R00516). Catalysed by uridine kinase: BZG35_07815.
* CMP <=> CDP. ATP + CMP <=> ADP + CDP (R00512, EC 2.7.4.25). Catalysed by CMP/dCMP kinase: BZG35_04035.
* dCMP => Deoxycytidine. dCMP + H2O <=> Deoxycytidine + Orthophosphate (R01664, EC 3.1.3.5, 3.1.3.89). Catalysed by 5'/3'-nucleotidase: BZG35_11865; 5'-nucleotidase: BZG35_07375.
* dCMP <=> dCDP. ATP + dCMP <=> ADP + dCDP (R01665, EC 2.7.4.25). Catalysed by CMP/dCMP kinase: BZG35_04035.
* 2'-Deoxy-5-hydroxymethylcytidine-5'-diphosphate => 2'-Deoxy-5-hydroxymethylcytidine-5'-triphosphate. 2'-Deoxy-5-hydroxymethylcytidine-5'-diphosphate + ATP <=> 2'-Deoxy-5-hydroxymethylcytidine-5'-triphosphate + ADP (R00139, EC 2.7.4.6). Catalysed by nucleoside-diphosphate kinase: BZG35_08775.
* dCTP => dUTP. dCTP + H2O <=> dUTP + Ammonia (R02325, EC 3.5.4.13). Catalysed by dCTP deaminase: BZG35_03135.
* Cytidine => CMP. GTP + Cytidine <=> GDP + CMP (R00517, EC 2.7.1.48). Catalysed by uridine kinase: BZG35_07815.
* Cytidine => CMP. dATP + Cytidine <=> dADP + CMP (R01548). Catalysed by uridine kinase: BZG35_07815.
* Cytidine => CMP. dGTP + Cytidine <=> dGDP + CMP (R02091). Catalysed by uridine kinase: BZG35_07815.
* Cytidine => CMP. dCTP + Cytidine <=> dCDP + CMP (R02371). Catalysed by uridine kinase: BZG35_07815.
* Cytidine => CMP. dUTP + Cytidine <=> dUDP + CMP (R02372). Catalysed by uridine kinase: BZG35_07815.
* 2',3'-Cyclic UMP => 3'-UMP. 2',3'-Cyclic UMP + H2O <=> 3'-UMP (R03538, EC 3.1.4.16). Catalysed by 2',3'-cyclic-nucleotide 2'-phosphodiesterase: BZG35_13890.
* 3'-UMP => Uridine. 3'-UMP + H2O <=> Uridine + Orthophosphate (R01877, EC 3.1.3.6). Catalysed by 5'/3'-nucleotidase: BZG35_11865.
* 2',3'-Cyclic CMP => 3'-CMP. 2',3'-Cyclic CMP + H2O <=> 3'-CMP (R03929, EC 3.1.4.16). Catalysed by 2',3'-cyclic-nucleotide 2'-phosphodiesterase: BZG35_13890.
* 3'-CMP => Cytidine. 3'-CMP + H2O <=> Cytidine + Orthophosphate (R02370, EC 3.1.3.6). Catalysed by 5'/3'-nucleotidase: BZG35_11865.

Modules complete in this genome
* Pyrimidine ribonucleotide biosynthesis, UMP => UDP/UTP,CDP/CTP (M00052)
* Deoxyribonucleotide biosynthesis, ADP/GDP/CDP/UDP => dATP/dGTP/dCTP/dUTP (M00053)
* Pyrimidine deoxyribonucleotide biosynthesis, UDP => dTTP (M00938)
